Valine, leucine and isoleucine biosynthesis in Lacinutrix sp. (strain 5H-3-7-4)
Subsystem of Path2Models BMID000000141958, a genome-scale metabolic model of Lacinutrix sp. (strain 5H-3-7-4). It holds 24 reactions and 24 genes.
The model assigns no subsystems; reactions are grouped by the KEGG pathway of their KEGG reaction, so a group may be only a fragment of its pathway. Arrows are two-way because the pipeline did not curate directions.

- H2O + citraconate(2-) <-> D-erythro-3-methylmalate(2-) in the intracellular. R03898 (EC 4.2.1.35), encoded by Lacal_0596 or Lacal_0597.
- NADH(2-) + CO(2) + 2-oxobutanoate <-> D-erythro-3-methylmalate(2-) + NAD(+) in the intracellular. (2R,3S)-3-methylmalate:NAD+ oxidoreductase (EC 1.1.1.85, 1.1.1.n5), encoded by Lacal_0598.
- H(+) + NADH(2-) + NH4(+) + 4-methyl-2-oxopentanoate <-> L-leucine zwitterion + H2O + NAD(+) in the intracellular. L-leucine:NAD+ oxidoreductase (deaminating) (EC 1.4.1.9), encoded by Lacal_1929 or Lacal_0261 or Lacal_1629 or Lacal_2147 or MetaCyc_GHSZ_1966_MONOMER.
- 4-methyl-2-oxopentanoate + L-glutamate <-> L-leucine zwitterion + 2-oxoglutarate in the intracellular. L-Leucine:2-oxoglutarate aminotransferase (EC 2.6.1.42, 2.6.1.6, 2.6.1.67), encoded by Lacal_0261 or Lacal_1629 or Lacal_2147 or Lacal_1929 or MetaCyc_GHSZ_268_MONOMER or MetaCyc_GHSZ_1652_MONOMER.
- 3-methyl-2-oxobutanoate + L-glutamate <-> L-valine zwitterion + 2-oxoglutarate in the intracellular. L-Valine:2-oxoglutarate aminotransferase (EC 2.6.1.42, 2.6.1.6), encoded by Lacal_0261 or Lacal_1629 or Lacal_2147 or Lacal_1929 or MetaCyc_GHSZ_268_MONOMER or MetaCyc_GHSZ_1652_MONOMER.
- 2-oxoglutarate + L-isoleucine zwitterion <-> (S)-3-methyl-2-oxovalerate + L-glutamate in the intracellular. L-Isoleucine:2-oxoglutarate aminotransferase (EC 2.6.1.42, 2.6.1.67), encoded by Lacal_0261 or Lacal_1629 or Lacal_2147 or Lacal_1929 or MetaCyc_GHSZ_268_MONOMER or MetaCyc_GHSZ_1652_MONOMER.
- H2O + (S)-3-methyl-2-oxovalerate <-> (2R,3R)-2,3-dihydroxy-3-methylpentanoate in the intracellular. (R)-2,3-Dihydroxy-3-methylpentanoate hydro-lyase (EC 4.2.1.9), encoded by Lacal_0618 or MetaCyc_GHSZ_631_MONOMER.
- H(+) + (R)-3-hydroxy-3-methyl-2-oxopentanoate + NADPH <-> (2R,3R)-2,3-dihydroxy-3-methylpentanoate + NADP(+) in the intracellular. (R)-2,3-Dihydroxy-3-methylpentanoate:NADP+ oxidoreductase (isomerizing) (EC 1.1.1.86), encoded by Lacal_0615.
- H(+) + 3-hydroxy-3-methyl-2-oxobutanoate + NADPH <-> NADP(+) + 2,3-dihydroxy-3-methylbutanoate in the intracellular. (R)-2,3-Dihydroxy-3-methylbutanoate:NADP+ oxidoreductase (isomerizing) (EC 1.1.1.86), encoded by Lacal_0615.
- 2,3-dihydroxy-3-methylbutanoate <-> H2O + 3-methyl-2-oxobutanoate in the intracellular. 2,3-Dihydroxy-3-methylbutanoate hydro-lyase (EC 4.2.1.9), encoded by Lacal_0618 or MetaCyc_GHSZ_631_MONOMER.
- H2O + acetyl-CoA(4-) + 3-methyl-2-oxobutanoate <-> H(+) + CoA + (2S)-2-isopropylmalate(2-) in the intracellular. acetyl-CoA:3-methyl-2-oxobutanoate C-acetyltransferase (thioester-hydrolysing, carboxymethyl-forming) (EC 2.3.3.13, 4.1.3.12), encoded by Lacal_0595 or MetaCyc_GHSZ_608_MONOMER.
- (2S)-2-isopropylmalate(2-) <-> 2-isopropylmaleate(2-) + H2O in the intracellular. 2-Isopropylmalate hydro-lyase (EC 4.2.1.33), encoded by Lacal_0596 or Lacal_0597 or MetaCyc_GHSZ_609_MONOMER or MetaCyc_GHSZ_610_MONOMER.
- (2R,3S)-3-isopropylmalate(2-) <-> 2-isopropylmaleate(2-) + H2O in the intracellular. 3-Isopropylmalate hydro-lyase (EC 4.2.1.33), encoded by Lacal_0596 or Lacal_0597 or MetaCyc_GHSZ_609_MONOMER or MetaCyc_GHSZ_610_MONOMER.
- H(+) + NADH(2-) + NH4(+) + 3-methyl-2-oxobutanoate <-> L-valine zwitterion + H2O + NAD(+) in the intracellular. L-Valine:NAD+ oxidoreductase(deaminating) (EC 1.4.1.23, 1.4.1.9), encoded by Lacal_1929 or Lacal_0261 or Lacal_1629 or Lacal_2147.
- H(+) + NADH(2-) + (2S)-2-isopropyl-3-oxosuccinate(2-) <-> NAD(+) + (2R,3S)-3-isopropylmalate(2-) in the intracellular. 3-Isopropylmalate:NAD+ oxidoreductase (EC 1.1.1.85), encoded by Lacal_0598 or MetaCyc_GHSZ_611_MONOMER.
- H2O + L-isoleucine zwitterion + NAD(+) <-> H(+) + NADH(2-) + NH4(+) + (S)-3-methyl-2-oxovalerate in the intracellular. L-Isoleucine:NAD+ oxidoreductase(deaminating) (EC 1.4.1.9), encoded by Lacal_1929 or Lacal_0261 or Lacal_1629 or Lacal_2147.
- NH4(+) + 2-oxobutanoate <-> L-threonine zwitterion in the intracellular. L-threonine ammonia-lyase (2-oxobutanoate-forming) (EC 4.3.1.19), encoded by Lacal_0614 or MetaCyc_GHSZ_627_MONOMER.
- 3-methyl-2-oxobutanoate + L-alanine zwitterion <-> L-valine zwitterion + pyruvate in the intracellular. L-Valine:pyruvate aminotransferase (EC 2.6.1.66), encoded by Lacal_0261 or Lacal_1629 or Lacal_1929 or Lacal_2147.
- H(+) + 2-oxobutanoate + pyruvate <-> (S)-2-hydroxy-2-ethyl-3-oxobutanoate + CO(2) in the intracellular. pyruvate:2-oxobutanoate acetaldehydetransferase (decarboxylating) (EC 2.2.1.6, 4.1.3.18), encoded by Lacal_0616 or Lacal_0617 or MetaCyc_GHSZ_629_MONOMER or MetaCyc_GHSZ_630_MONOMER.
- (S)-2-hydroxy-2-ethyl-3-oxobutanoate <-> (R)-3-hydroxy-3-methyl-2-oxopentanoate in the intracellular. (S)-2-Aceto-2-hydroxybutanoate:NADP+ oxidoreductase (isomerizing) (EC 1.1.1.86, 5.4.99.3), encoded by Lacal_0615.
- H(+) + 2 pyruvate <-> CO(2) + 2-acetyllactate in the intracellular. pyruvate:pyruvate acetaldehydetransferase (decarboxylating) (EC 2.2.1.6, 4.1.3.18), encoded by Lacal_0616 or Lacal_0617 or MetaCyc_GHSZ_629_MONOMER or MetaCyc_GHSZ_630_MONOMER.
- 3-hydroxy-3-methyl-2-oxobutanoate <-> 2-acetyllactate in the intracellular. 2-Acetolactate methylmutase (EC 1.1.1.86, 5.4.99.3), encoded by Lacal_0615.
- H(+) + (2S)-2-isopropyl-3-oxosuccinate(2-) <-> CO(2) + 4-methyl-2-oxopentanoate in the intracellular. R01652 (EC 1.1.1.85), encoded by Lacal_0598.
- H2O + citraconate(2-) <-> D-citramalate(2-) in the intracellular. (R)-2-Methylmalate hydro-lyase (EC 4.2.1.35), encoded by Lacal_0596 or Lacal_0597.